One subsystem of P1_D11 (Mvgnu/glyclact), a genome-scale metabolic model of an organism or community that the file does not name: 14 reactions and 14 genes.
The model file names no subsystems; reactions are grouped by the subsystem or pathway that their identifiers have in BiGG, VMH, KEGG or MetaCyc, so a group may be only a fragment of its pathway.

- Butanol + NADP+ -> Butanal + H+ + NADPH in the cytosol. Alcohol dehydrogenase (butanol) NADP depnedent (EC 1.1.1.-, 1.1.1.1, 1.1.1.188, 1.1.1.2, 1.1.1.21), no gene assigned.
- Butanal + H+ + NADH <-> 1-Butanol + NAD+ in the cytosol. Butanol synthase (EC 1.1.1.-), encoded by IFHBDIEI_00044 or IFHBDIEI_00313 or IFHBDIEI_00635 or IFHBDIEI_00983 or IFHBDIEI_02092 or IFHBDIEI_03521.
- Butanal + H+ + NADPH -> 1-Butanol + NADP+ in the cytosol. Butanol synthase (NADPH) (EC 1.1.1.-, 1.1.1.1, 1.1.1.188, 1.1.1.2, 1.1.1.21), no gene assigned.
- (R)-3-Hydroxybutanoate + NAD+ <-> Acetoacetate + H+ + NADH in the cytosol. 3-HYDROXYBUTYRATE-DEHYDROGENASE-RXN (EC 1.1.1.30), encoded by IFHBDIEI_00455.
- Butanoyl-CoA + H+ + NADPH -> Butanal + CoA + NADP+ in the cytosol. BNOCA, encoded by IFHBDIEI_00983.
- Butanoyl-CoA + H+ + NADH -> Butanal + CoA + NAD+ in the cytosol. Butyryl-coA reductase (NADH) (EC 1.2.1.10, 1.2.1.57, 1.2.1.87), encoded by IFHBDIEI_00983.
- CO2 + H2O <-> H+ + Bicarbonate in the cytosol. HCO3 equilibration reaction (EC 4.2.1.1), encoded by IFHBDIEI_00624 or IFHBDIEI_00625 or IFHBDIEI_00932 or IFHBDIEI_01602 or IFHBDIEI_03024 (can also be spontaneous).
- Hydroxymethylglutaryl CoA -> Acetoacetate + Acetyl-CoA in the cytosol. HMGL_2, no gene assigned.
- 4 H+ + Vinylacetyl-CoA <-> Crotonyl-CoA in the cytosol. VACOAI_2, no gene assigned.
- R Acetoin + NAD+ -> Diacetyl + H+ + NADH in the cytosol. Acetoin dehydrogenase (EC 1.1.1.303), encoded by IFHBDIEI_00549 or IFHBDIEI_02954.
- Diacetyl + NADH + H+ -> R Acetoin + NAD+ in the cytosol. ACTD_1, encoded by IFHBDIEI_00549.
- R Acetoin + NADP+ -> Diacetyl + H+ + NADPH in the cytosol. Acetoin dehydrogenase, encoded by IFHBDIEI_00549 or IFHBDIEI_02954.
- Diacetyl + NADH + H+ -> S-acetoin + NAD+ in the cytosol. SAOR, encoded by IFHBDIEI_00549.
- R Acetoin <-> S-acetoin in the cytosol. ARSR, no gene assigned.

Subsystem: Butanoate metabolism